Aminoacyl-tRNA biosynthesis in Archaeoglobus veneficus (strain DSM 11195 / SNP6)
Subsystem of Path2Models BMID000000141381, a genome-scale metabolic model of Archaeoglobus veneficus (strain DSM 11195 / SNP6). It holds 27 reactions and 50 genes.
The model assigns no subsystems; reactions are grouped by the KEGG pathway of their KEGG reaction, so a group may be only a fragment of its pathway. Arrows are two-way because the pipeline did not curate directions.

reaction | equation | compartment | EC | gene rule | PMID
L-Cysteine:tRNA(Cys) ligase (AMP-forming) | H(+) + ATP + L-cysteine zwitterion + tRNA(Cys) <-> diphosphate(3-) + AMP + L-cysteinyl-tRNA(Cys) | intracellular | 6.1.1.16 | cysS [Arcve_0991] or MetaCyc_GHD5_1012_MONOMER | -
O-phospho-L-seryl-tRNACys:hydrogen sulfide 2-aminopropanoate transferase | hydrogen sulfide + O-Phosphoseryl-tRNA(Cys) <-> phosphate + L-cysteinyl-tRNA(Cys) | intracellular | 2.5.1.73 | pscS [Arcve_1020] | -
L-glutamate:tRNA(Glu) ligase (AMP-forming) | ATP + L-glutamate + tRNA(Glu) <-> diphosphate(3-) + AMP + L-glutamyl-tRNA(Glu) | intracellular | 6.1.1.17, 6.1.1.24 | ARCVE_RS06795 [Arcve_1363] or MetaCyc_GHD5_1397_MONOMER | -
Glu-tRNA(Gln):L-glutamine amido-ligase(ADP-forming) | H2O + ATP + L-glutamine zwitterion + L-glutamyl-tRNA(Glu) <-> 2 H(+) + ADP + L-glutamate + Gln-tRNA(Gln) + phosphate | intracellular | 6.3.5.7 | gatD [Arcve_0269] or gatA [Arcve_0354] or gatC [Arcve_0355] or gatE [Arcve_0917] or gatB [Arcve_1717] or MetaCyc_GHD5_360_MONOMER or MetaCyc_GHD5_361_MONOMER or MetaCyc_GHD5_934_MONOMER or MetaCyc_GHD5_1755_MONOMER | -
L-Glutamine:tRNA(Gln) ligase (AMP-forming) | H(+) + diphosphate(3-) + AMP + Gln-tRNA(Gln) <-> ATP + L-glutamine zwitterion + tRNA(Gln) | intracellular | 6.1.1.18 | - | -
Asp-tRNA(Asn):L-glutamine amido-ligase (ADP-forming) | H2O + ATP + L-glutamine zwitterion + L-aspartyl-tRNA(Asn) <-> 2 H(+) + ADP + L-glutamate + Asn-tRNA(Asn) + phosphate | intracellular | 6.3.5.6 | gatA [Arcve_0354] or gatC [Arcve_0355] or gatB [Arcve_1717] or MetaCyc_GHD5_360_MONOMER or MetaCyc_GHD5_934_MONOMER | -
L-Asparagine:tRNA(Asn) ligase (AMP-forming) | H(+) + diphosphate(3-) + AMP + Asn-tRNA(Asn) <-> L-asparagine zwitterion + ATP + tRNA(Asn) | intracellular | 6.1.1.22 | - | -
L-Aspartate:tRNAAsp ligase (AMP-forming) | ATP + L-aspartate(1-) + tRNA(Asn) <-> diphosphate(3-) + AMP + L-aspartyl-tRNA(Asn) | intracellular | 6.1.1.-, 6.1.1.23 | MetaCyc_GHD5_227_MONOMER | -
L-Aspartate:tRNA(Asp) ligase (AMP-forming) | ATP + L-aspartate(1-) + tRNA(Asp) <-> diphosphate(3-) + AMP + L-aspartyl-tRNA(Asn) | intracellular | 6.1.1.12, 6.1.1.23 | aspS [Arcve_0223] or MetaCyc_GHD5_227_MONOMER | -
L-Isoleucine:tRNA(Ile) ligase (AMP-forming) | H(+) + diphosphate(3-) + AMP + L-isoleucyl-tRNA(Ile) <-> L-isoleucine zwitterion + ATP + tRNA(Ile) | intracellular | 6.1.1.5 | ileS [Arcve_0059] or MetaCyc_GHD5_61_MONOMER | -
L-Histidine:tRNA(His) ligase (AMP-forming) | H(+) + diphosphate(3-) + AMP + L-histidyl-tRNA(His) <-> L-histidine zwitterion + ATP + tRNA(His) | intracellular | 6.1.1.21 | hisS [Arcve_1066] or MetaCyc_GHD5_1091_MONOMER | -
L-Phenylalanine:tRNA(Ala) ligase (AMP-forming) | H(+) + diphosphate(3-) + AMP + L-phenylalanyl-tRNA(Phe) <-> ATP + tRNA(Phe) + L-phenylalanine | intracellular | 6.1.1.20 | pheT [Arcve_0846] or pheS [Arcve_0847] or MetaCyc_GHD5_861_MONOMER or MetaCyc_GHD5_860_MONOMER | -
L-Arginine:tRNA(Arg) ligase (AMP-forming) | 2 H(+) + diphosphate(3-) + AMP + Arg-tRNA(Arg) <-> ATP + L-argininium(1+) + tRNA(Arg) | intracellular | 6.1.1.19 | argS [Arcve_0175] or MetaCyc_GHD5_178_MONOMER | -
glycine:tRNA(Gly) ligase (AMP-forming) | H(+) + diphosphate(3-) + AMP + glycyl-tRNA(Gly) <-> glycine + ATP + tRNA(Gly) | intracellular | 6.1.1.14 | glyS [Arcve_0192] or MetaCyc_GHD5_195_MONOMER | -
L-Serine:tRNA(Ser) ligase (AMP-forming) | H(+) + diphosphate(3-) + AMP + L-seryl-tRNA(Ser) <-> ATP + L-serine + tRNA(Ser) | intracellular | 6.1.1.11 | serS [Arcve_0239] or MetaCyc_GHD5_244_MONOMER | -
L-serine:tRNASec ligase (AMP-forming) | H(+) + ATP + L-serine + tRNA(Sec) <-> diphosphate(3-) + AMP + L-seryl-tRNA(Sec) | intracellular | 6.1.1.11 | serS [Arcve_0239] or MetaCyc_GHD5_244_MONOMER | -
L-Methionine:tRNAMet ligase (AMP-forming) | H(+) + diphosphate(3-) + AMP + Met-tRNA(Met) <-> ATP + L-methionine zwitterion + tRNA(Met) | intracellular | 6.1.1.10 | metG [Arcve_1773] or MetaCyc_GHD5_1814_MONOMER | -
L-Valine:tRNAVal ligase (AMP-forming) | H(+) + diphosphate(3-) + AMP + L-valyl-tRNA(Val) <-> L-valine zwitterion + ATP + tRNA(Val) | intracellular | 6.1.1.9 | ARCVE_RS03670 [Arcve_0746] or MetaCyc_GHD5_758_MONOMER or MetaCyc_GHD5_1864_MONOMER | -
L-Alanine:tRNA(Ala) ligase (AMP-forming) | H(+) + diphosphate(3-) + AMP + Ala-tRNA(Ala) <-> ATP + L-alanine zwitterion + tRNA(Ala) | intracellular | 6.1.1.7 | alaS [Arcve_0768] or MetaCyc_GHD5_782_MONOMER | -
L-Lysine:tRNALys ligase (AMP-forming) | H(+) + ATP + L-lysinium(1+) + MNXM95609 <-> diphosphate(3-) + AMP + L-lysyl-tRNA(Lys) | intracellular | 6.1.1.6 | lysS [Arcve_0128] or MetaCyc_GHD5_131_MONOMER | -
L-Leucine:tRNA(Leu) ligase (AMP-forming) | H(+) + diphosphate(3-) + AMP + Leu-tRNA(Leu) <-> L-leucine zwitterion + ATP + tRNA(Leu) | intracellular | 6.1.1.4 | leuS [Arcve_1823] | -
L-Threonine:tRNA(Thr) ligase (AMP-forming) | H(+) + diphosphate(3-) + AMP + L-threonyl-tRNA(Thr) <-> L-threonine zwitterion + ATP + tRNA(Thr) | intracellular | 6.1.1.3 | ARCVE_RS09705 [Arcve_1951] or MetaCyc_GHD5_1995_MONOMER | -
L-Tryptophan -tRNA(Trp) ligase (AMP-forming) | H(+) + diphosphate(3-) + AMP + L-tryptophyl-tRNA(Trp) <-> ATP + tRNA(Trp) + L-tryptophan zwitterion | intracellular | 6.1.1.2 | ARCVE_RS00270 [Arcve_0055] or MetaCyc_GHD5_57_MONOMER | -
L-Tyrosine:tRNA(Tyr) ligase (AMP-forming) | H(+) + diphosphate(3-) + AMP + L-tyrosyl-tRNA(Tyr) <-> ATP + L-tyrosine zwitterion + tRNA(Tyr) | intracellular | 6.1.1.1 | ARCVE_RS07930 [Arcve_1597] or MetaCyc_GHD5_1634_MONOMER | -
L-proline:tRNA(Pro) ligase (AMP-forming) | H(+) + diphosphate(3-) + AMP + L-prolyl-tRNA(Pro) <-> L-proline + ATP + tRNA(Pro) | intracellular | 6.1.1.15 | proS [Arcve_2127] or MetaCyc_GHD5_548_MONOMER or MetaCyc_GHD5_2175_MONOMER | -
O-phospho-L-serine:tRNA(Cys) ligase (AMP-forming) | ATP + O-phospho-L-serine + tRNA(Cys) <-> diphosphate(3-) + AMP + O-Phosphoseryl-tRNA(Cys) | intracellular | 6.1.1.27 | sepS [Arcve_1107] | -
L-Glutamate:tRNA(Gln) ligase (AMP-forming) | H(+) + ATP + tRNA(Gln) + L-glutamate <-> diphosphate(3-) + AMP + L-glutamyl-tRNA(Glu) | intracellular | 6.1.1.24 | - | -